Valine, leucine and isoleucine biosynthesis - Candidatus Carsonella ruddii PV
KEGG pathway crp00290
Organism: Candidatus Carsonella ruddii PV (Prokaryotes > Bacteria > other Gammaproteobacteria > Carsonella)
Derived from the reference map by orthology, which does not show that the pathway is active here.
Class: Metabolism > Amino acid metabolism

## Leucine biosynthesis, 2-oxoisovalerate => 2-oxoisocaproate (module M00432, complete in this genome)
Step 1: 3-Methyl-2-oxobutanoic acid + Acetyl-CoA => alpha-Isopropylmalate. alpha-Isopropylmalate + CoA <=> Acetyl-CoA + 3-Methyl-2-oxobutanoic acid + H2O (R01213, EC 2.3.3.13). Catalysed by 2-isopropylmalate synthase: CRP_078.
Step 2: alpha-Isopropylmalate <=> (2R,3S)-3-Isopropylmalate. alpha-Isopropylmalate <=> 2-Isopropylmaleate + H2O (R03968, EC 4.2.1.33). Catalysed by 3-isopropylmalate/(R)-2-methylmalate dehydratase large subunit: CRP_080; 3-isopropylmalate/(R)-2-methylmalate dehydratase small subunit: CRP_081. Then: (2R,3S)-3-Isopropylmalate <=> 2-Isopropylmaleate + H2O (R04001, EC 4.2.1.33). Catalysed by 3-isopropylmalate/(R)-2-methylmalate dehydratase large subunit: CRP_080; 3-isopropylmalate/(R)-2-methylmalate dehydratase small subunit: CRP_081.
Step 3: (2R,3S)-3-Isopropylmalate => 4-Methyl-2-oxopentanoate. (2R,3S)-3-Isopropylmalate + NAD+ <=> (2S)-2-Isopropyl-3-oxosuccinate + NADH + H+ (R04426, EC 1.1.1.85). Catalysed by 3-isopropylmalate dehydrogenase: CRP_082. Then: 4-Methyl-2-oxopentanoate + CO2 <=> (2S)-2-Isopropyl-3-oxosuccinate (R01652). Non-enzymatic.

## Valine/isoleucine biosynthesis, pyruvate => valine / 2-oxobutanoate => isoleucine (module M00019, partly present)
Step 1: Pyruvate => (S)-2-Acetolactate. (S)-2-Acetolactate + CO2 <=> 2 Pyruvate (R00226, EC 2.2.1.6). Catalysed by acetolactate synthase I/II/III large subunit: CRP_127.
Step 2: (S)-2-Acetolactate <=> 3-Hydroxy-3-methyl-2-oxobutanoic acid (R05071, EC 1.1.1.86). Catalysed by ketol-acid reductoisomerase: CRP_125.
Step 3: 3-Hydroxy-3-methyl-2-oxobutanoic acid <=> (R)-2,3-Dihydroxy-3-methylbutanoate. (R)-2,3-Dihydroxy-3-methylbutanoate + NADP+ <=> 3-Hydroxy-3-methyl-2-oxobutanoic acid + NADPH + H+ (R04440, EC 1.1.1.86). Catalysed by ketol-acid reductoisomerase: CRP_125.
- Alternative to steps 2-3: (S)-2-Acetolactate => (R)-2,3-Dihydroxy-3-methylbutanoate. (R)-2,3-Dihydroxy-3-methylbutanoate + NADP+ <=> (S)-2-Acetolactate + NADPH + H+ (R04439, EC 1.1.1.86). Catalysed by ketol-acid reductoisomerase: CRP_125.
Step 4: (R)-2,3-Dihydroxy-3-methylbutanoate => 3-Methyl-2-oxobutanoic acid. (R)-2,3-Dihydroxy-3-methylbutanoate <=> 3-Methyl-2-oxobutanoic acid + H2O (R04441, EC 4.2.1.9). Catalysed by dihydroxy-acid dehydratase: CRP_029.
Step 5: 3-Methyl-2-oxobutanoic acid => L-Valine. L-Valine + 2-Oxoglutarate <=> 3-Methyl-2-oxobutanoic acid + L-Glutamate (R01214, EC 2.6.1.42). Catalysed by branched-chain amino acid aminotransferase: CRP_172.
Step 6: New starting compound: 2-Oxobutanoate => (S)-2-Aceto-2-hydroxybutanoate. Pyruvate + 2-Oxobutanoate <=> (S)-2-Aceto-2-hydroxybutanoate + CO2 (R08648, EC 2.2.1.6). Catalysed by acetolactate synthase I/II/III large subunit: CRP_127.
Step 7: (S)-2-Aceto-2-hydroxybutanoate <=> (R)-3-Hydroxy-3-methyl-2-oxopentanoate (R05069, EC 1.1.1.86). Catalysed by ketol-acid reductoisomerase: CRP_125.
Step 8: (R)-3-Hydroxy-3-methyl-2-oxopentanoate <=> (R)-2,3-Dihydroxy-3-methylpentanoate. (R)-2,3-Dihydroxy-3-methylpentanoate + NADP+ <=> (R)-3-Hydroxy-3-methyl-2-oxopentanoate + NADPH + H+ (R05068, EC 1.1.1.86). Catalysed by ketol-acid reductoisomerase: CRP_125.
Step 9: (R)-2,3-Dihydroxy-3-methylpentanoate => (S)-3-Methyl-2-oxopentanoic acid. (R)-2,3-Dihydroxy-3-methylpentanoate <=> (S)-3-Methyl-2-oxopentanoic acid + H2O (R05070, EC 4.2.1.9). Catalysed by dihydroxy-acid dehydratase: CRP_029.
Step 10: (S)-3-Methyl-2-oxopentanoic acid => L-Isoleucine. L-Isoleucine + 2-Oxoglutarate <=> (S)-3-Methyl-2-oxopentanoic acid + L-Glutamate (R02199, EC 2.6.1.42). Catalysed by branched-chain amino acid aminotransferase: CRP_172.

## Isoleucine biosynthesis, pyruvate => 2-oxobutanoate (module M00535, partly present)
Step 1: Pyruvate => (R)-2-Methylmalate. Reaction R07399. No gene is listed for this step.
Step 2: (R)-2-Methylmalate => 2-Methylmaleate. (R)-2-Methylmalate <=> 2-Methylmaleate + H2O (R03896, EC 4.2.1.35). Catalysed by 3-isopropylmalate/(R)-2-methylmalate dehydratase large subunit: CRP_080; 3-isopropylmalate/(R)-2-methylmalate dehydratase small subunit: CRP_081.
Step 3: 2-Methylmaleate => D-erythro-3-Methylmalate. 2-Methylmaleate + H2O <=> D-erythro-3-Methylmalate (R03898, EC 4.2.1.35). Catalysed by 3-isopropylmalate/(R)-2-methylmalate dehydratase large subunit: CRP_080; 3-isopropylmalate/(R)-2-methylmalate dehydratase small subunit: CRP_081.
Step 4: D-erythro-3-Methylmalate => 2-Oxobutanoate. 2-Oxobutanoate + CO2 + NADH + H+ <=> D-erythro-3-Methylmalate + NAD+ (R00994, EC 1.1.1.85). Catalysed by 3-isopropylmalate dehydrogenase: CRP_082.

## Further reactions
- L-Leucine <=> 4-Methyl-2-oxopentanoate. L-Leucine + 2-Oxoglutarate <=> 4-Methyl-2-oxopentanoate + L-Glutamate (R01090, EC 2.6.1.42). Catalysed by branched-chain amino acid aminotransferase: CRP_172.

## Modules complete in this genome
- Leucine biosynthesis, 2-oxoisovalerate => 2-oxoisocaproate (M00432)
